One subsystem of AGORA2 Streptococcus mutans 4VF1, a genome-scale metabolic model of Streptococcus mutans 4VF1, version 2.01: 165 reactions and 122 genes.

1. Demand for ATP, Cytosolic
   ATP + H2O -> ADP + H+ + phosphate  (cytosol)

2. DNA replication
   -> DNA replication  (cytosol)
   Genes: (I6L88_RS00510 or SMU36_RS01085 or WP_002263999.1) and SMU36_RS07005 and SMU36_RS00305 and SMU36_RS05830 and SMU36_RS05905 and SMU36_RS09120 and SMU36_RS04120 and SMU36_RS08105 and (WP_002275728.1 or SMU36_RS07000) and SMU36_RS05405 and SMU36_RS07750 and SMU36_RS06770 and unknown gene and (WP_002275654.1 or SMU36_RS07880) and (WP_032528013.1 or SMU36_RS0109395) and SMU36_RS08945 and (SMU36_RS08100 or dnaA) and (SMU36_RS02240 or WP_032528012.1) and SMU36_RS05260 and unknown gene and SMU36_RS00290 and (WP_002275904.1 or SMU36_RS05440) and SMU36_RS05070

3. Protein biosynthesis
   -> Protein biosynthesis  (cytosol)
   Genes: SMU36_RS05805 and SMU36_RS02175 and SMU36_RS07250 and SMU36_RS08435 and SMU36_RS07270 and SMU36_RS08715 and SMU36_RS03925 and SMU36_RS07275 and SMU36_RS07225 and SMU36_RS07335 and SMU36_RS07230 and SMU36_RS00395 and SMU36_RS01870 and SMU36_RS06610 and SMU36_RS07305 and SMU36_RS00025 and SMU36_RS07265 and SMU36_RS01090 and SMU36_RS07295 and SMU36_RS08855 and SMU36_RS04585 and SMU36_RS07240 and SMU36_RS07220 and SMU36_RS09010 and SMU36_RS03025 and SMU36_RS07355 and SMU36_RS03020 and SMU36_RS04440 and SMU36_RS06355 and SMU36_RS04895 and SMU36_RS05245 and SMU36_RS07345 and SMU36_RS07260 and (SMU36_RS00385 or SMU36_RS08860) and SMU36_RS01865 and SMU36_RS07255 and SMU36_RS00240 and SMU36_RS03710 and (SMU36_RS09200 or SMU36_RS08840 or SMU36_RS04250) and SMU36_RS01080 and SMU36_RS04225 and SMU36_RS07835 and SMU36_RS00400 and SMU36_RS08000 and SMU36_RS07215 and SMU36_RS07325 and SMU36_RS08150 and SMU36_RS06285 and SMU36_RS08005 and SMU36_RS06600 and SMU36_RS01925 and SMU36_RS01955 and SMU36_RS07205 and SMU36_RS07245 and SMU36_RS01945 and (WP_002275664.1 or SMU36_RS07745) and SMU36_RS08585 and SMU36_RS00550 and SMU36_RS08730 and SMU36_RS07175 and SMU36_RS07235 and SMU36_RS00250 and SMU36_RS07280 and SMU36_RS00390 and SMU36_RS07290 and SMU36_RS08230 and SMU36_RS05255 and SMU36_RS07330 and SMU36_RS07285 and SMU36_RS07300 and SMU36_RS07210 and SMU36_RS08630 and SMU36_RS08845 and SMU36_RS09130 and SMU36_RS04890 and unknown gene and SMU36_RS06665

4. RNA transcription
   -> RNA transcription  (cytosol)
   Genes: SMU36_RS09025 and SMU36_RS09020 and SMU36_RS07340 and (SMU36_RS00570 or rnpA) and SMU36_RS04570 and SMU36_RS04785 and unknown genes and (WP_002275918.1 or SMU36_RS05265) and SMU36_RS03910 and SMU36_RS05275 and SMU36_RS05280 and SMU36_RS02350

Boundary reactions, cytosol, leaves the system: 2-(Hydroxymethyl)phenol; 5-Methylthio-D-ribose; S-Adenosyl-4-methylthio-2-oxobutanoate; Hydroquinone; teichuronic acid (GlcA + GalNac, 45 repeating unit).

Boundary reactions, cytosol, both ways: 4,5-dihydroxy-2,3-pentanedione; Produced biomass; Peptidoglycan polymer (n-1 subunits).

Boundary reactions, extracellular space, both ways: 4-Aminobenzoate; 4-Amino-5-hydroxymethyl-2-methylpyrimidine; 7-Aminoclonazepam; chenodeoxycholate; L-cysteate(1-); Acetate; Acetaldehyde; N-acetyl-D-glucosamine; (R)-Acetoin; Adenine; Adenosylcobalamin; L-alanine; L-alanyl-L-aspartate; L-alanyl-L-glutamine; L-alanyl-L-glutamate; L-alanylglycine; L-alanyl-L-histidine; L-alanyl-L-leucine; L-alanyl-L-threonine; 7-Amino Nitrozepam; L-arabinose; Arbutin; L-arginine; Arsenobetaine; L-aspartate; Biotin; butanesulfonate; benzoate; Benzamide; calcium(2+); Cadmium; cellobiose; L-cysteinylglycine; Chloramphenicol; Choline; Cholate; Choline sulfate; Citrate; Chloride; Carbon dioxide; Co2+; L-Carnitine; crotonobetaine; Cu2+; L-cysteine; Clonazepam; Gemcitabine; 2,2-Difluorodeoxyuridine; glycochenodeoxycholate; Diacetyl; ethanesulfonate; Ethanol; Fe2+; Fe3+; Ferrichrome; Folate; Formate; D-Fructose; D-Galactose; galactitol; D-Glucosamine; gamma-butyrobetaine; glycocholate; D-glucose; L-glutamine; L-glutamate; Glycine; Glycyl-L-asparagine; Glycyl-L-aspartate; glycine betaine; Gly-Cys; Glycyl-L-glutamine; Glycyl-L-glutamate; Glycylleucine; Glycyl-L-methionine; Glycylphenylalanine; Glycylproline; Glycyl-L-tyrosine; Guanine; proton; Water; Hydrogen sulfide; hexanesulfonate; Hg2+; L-histidine; L-isoleucine; Chicory inulin; Isethionic acid; potassium; Kestose (2 fru, 1 glc inulin-type fructo-oligosaccharide); Kestopentaose (4 fru, 1 glc inulin-type fructo-oligosaccharide); Kestotetraose (3 fru, 1 glc inulin-type fructo-oligosaccharide); L-lactate; Lactose; L-leucine; L-lysine; Maltose; Maltohexaose; maltotriose; D-Mannose; Melibiose; D-Methionine; L-methionine; L-methionyl-L-alanine; L-methionine-R-sulfoxide; L-Methionine Sulfoxide; magnesium; Mn2+; D-Mannitol; 3-(n-Morpholino)Propanesulfonic Acid; methanesulfonate; Nicotinate; Nicotinamide; Nitrosochloramphenicol; Ammonium; NMN; Nitrazepam, Benzalin, Neozepam; O2; Lead; L-phenylalanine; Protoheme; hydrogenphosphate; Pimelate; (R)-Pantothenate; L-proline; Putrescine; Pyridoxamine; Pyridoxine; Ubiquinone-8; Raffinose; Riboflavin; Salicin; D-glucitol; L-serine; sulfate; Spermidine; starch, structure 1 (1,6-{7[1,4-Glc], 4[1,4-Glc]}); starch, structure 2 (1,6-{2[1,4-Glc], [1,4-Glc]}); Succinate; Sucrose; sulfoacetate; Taurine; taurocholate; taurochenodeoxycholate; Thiamin; L-threonine; Trehalose; L-tryptophan; L-tyrosine; uracil.

Boundary reactions, extracellular space, both ways: L-valine; xylitol; Zinc.

Genes: I6L88_RS00510, SMU36_RS01085, WP_002263999.1, SMU36_RS07005, SMU36_RS00305, SMU36_RS05830, SMU36_RS05905, SMU36_RS09120, SMU36_RS04120, SMU36_RS08105, WP_002275728.1, SMU36_RS07000, SMU36_RS05405, SMU36_RS07750, SMU36_RS06770, WP_002275654.1, SMU36_RS07880, WP_032528013.1, SMU36_RS0109395, SMU36_RS08945, SMU36_RS08100, dnaA, SMU36_RS02240, WP_032528012.1, SMU36_RS05260, SMU36_RS00290, WP_002275904.1, SMU36_RS05440, SMU36_RS05070, SMU36_RS05805, SMU36_RS02175, SMU36_RS07250, SMU36_RS08435, SMU36_RS07270, SMU36_RS08715, SMU36_RS03925, SMU36_RS07275, SMU36_RS07225, SMU36_RS07335, SMU36_RS07230, SMU36_RS00395, SMU36_RS01870, SMU36_RS06610, SMU36_RS07305, SMU36_RS00025, SMU36_RS07265, SMU36_RS01090, SMU36_RS07295, SMU36_RS08855, SMU36_RS04585, SMU36_RS07240, SMU36_RS07220, SMU36_RS09010, SMU36_RS03025, SMU36_RS07355, SMU36_RS03020, SMU36_RS04440, SMU36_RS06355, SMU36_RS04895, SMU36_RS05245, SMU36_RS07345, SMU36_RS07260, SMU36_RS00385, SMU36_RS08860, SMU36_RS01865, SMU36_RS07255, SMU36_RS00240, SMU36_RS03710, SMU36_RS09200, SMU36_RS08840, SMU36_RS04250, SMU36_RS01080, SMU36_RS04225, SMU36_RS07835, SMU36_RS00400, SMU36_RS08000, SMU36_RS07215, SMU36_RS07325, SMU36_RS08150, SMU36_RS06285, SMU36_RS08005, SMU36_RS06600, SMU36_RS01925, SMU36_RS01955, SMU36_RS07205, SMU36_RS07245, SMU36_RS01945, WP_002275664.1, SMU36_RS07745, SMU36_RS08585, SMU36_RS00550, SMU36_RS08730, SMU36_RS07175, SMU36_RS07235, SMU36_RS00250, SMU36_RS07280, SMU36_RS00390, SMU36_RS07290, SMU36_RS08230, SMU36_RS05255, SMU36_RS07330, SMU36_RS07285, SMU36_RS07300, SMU36_RS07210, SMU36_RS08630, SMU36_RS08845, SMU36_RS09130, SMU36_RS04890, SMU36_RS06665, SMU36_RS09025, SMU36_RS09020, SMU36_RS07340, SMU36_RS00570, rnpA, SMU36_RS04570, SMU36_RS04785, WP_002275918.1, SMU36_RS05265, SMU36_RS03910, SMU36_RS05275, SMU36_RS05280, SMU36_RS02350

Subsystem: Exchange/demand reaction